ModelinRefCondition_pqh2 (SystemsBioinformatics/cbmpy): Starch and sucrose metabolism
Organism: an organism or community that the file does not name
3 reactions.
The model file names no subsystems; reactions are grouped by the subsystem or pathway that their identifiers have in BiGG, VMH, KEGG or MetaCyc, so a group may be only a fragment of its pathway.

1. glucosylglycerol-phosphate synthase (GGPS), EC 2.4.1.213
   Glycerol 3-phosphate + ADPglucose -> ADP + H+ + 2-(beta-D-Glucosyl)-sn-glycerol 3-phosphate  (cytosol)

2. glucosylglycerol 3-phosphatase (GGPP), EC 3.1.3.69
   H2O + 2-(beta-D-Glucosyl)-sn-glycerol 3-phosphate -> Phosphate + 2-(beta-D-Glucosyl)-sn-glycerol  (cytosol)

3. alpha-glucosidase (MALT), EC 3.2.1.20
   H2O + Maltose -> 2 D-Glucose  (cytosol)